One subsystem of AGORA2 Bacteroides intestinalis KLE1704, a genome-scale metabolic model of Bacteroides intestinalis KLE1704, version 2.01: 13 reactions and 7 genes.

- Glyceraldehyde 3-phosphate + H+ + Pyruvate => CO2 + 1-deoxy-D-xylulose 5-phosphate in the cytosol. 1-deoxy-D-xylulose 5-phosphate synthase (EC 4.1.3.37), encoded by Bacteroides_intestinalis_KLE1704__.RAST.CDS.2469.
- 1-deoxy-D-xylulose 5-phosphate + H+ + NADPH <=> 2-C-methyl-D-erythritol 4-phosphate + NADP+ in the cytosol. 1-deoxy-D-xylulose reductoisomerase, reversible (EC 1.1.1.267), encoded by Bacteroides_intestinalis_KLE1704__.RAST.CDS.379.
- 2-C-methyl-D-erythritol 4-phosphate + CTP + H+ => 4-(cytidine 5-diphospho)-2-C-methyl-D-erythritol + Diphosphate in the cytosol. 2-C-methyl-D-erythritol 4-phosphate cytidylyltransferase (EC 2.7.7.60), encoded by Bacteroides_intestinalis_KLE1704__.RAST.CDS.671.
- 4-(cytidine 5-diphospho)-2-C-methyl-D-erythritol + ATP => 2-phospho-4-(cytidine 5-diphospho)-2-C-methyl-D-erythritol + ADP + H+ in the cytosol. 4-(cytidine 5-diphospho)-2-C-methyl-D-erythritol kinase (EC 2.7.1.148), encoded by Bacteroides_intestinalis_KLE1704__.RAST.CDS.3065.
- 2-phospho-4-(cytidine 5-diphospho)-2-C-methyl-D-erythritol => 2-C-methyl-D-erythritol 2,4-cyclodiphosphate + CMP in the cytosol. 2-C-methyl-D-erythritol 2,4-cyclodiphosphate synthase (EC 4.6.1.12), encoded by Bacteroides_intestinalis_KLE1704__.RAST.CDS.589.
- 2-C-methyl-D-erythritol 2,4-cyclodiphosphate + NADH => 1-hydroxy-2-methyl-2-(E)-butenyl 4-diphosphate + H2O + NAD+ in the cytosol. 2C-methyl-D-erythritol 2,4 cyclodiphosphate dehydratase (EC 1.17.7.1), encoded by Bacteroides_intestinalis_KLE1704__.RAST.CDS.3543.
- 1-hydroxy-2-methyl-2-(E)-butenyl 4-diphosphate + H+ + NADH => Dimethylallyl diphosphate + H2O + NAD+ in the cytosol. 1-hydroxy-2-methyl-2-(E)-butenyl 4-diphosphate reductase (dmpp) (EC 1.17.1.2), encoded by Bacteroides_intestinalis_KLE1704__.RAST.CDS.5134.
- 1-hydroxy-2-methyl-2-(E)-butenyl 4-diphosphate + H+ + NADPH <=> Dimethylallyl diphosphate + H2O + NADP+ in the cytosol. 4-hydroxy-3-methylbut-2-enyl diphosphate reductase (NADP), reversible (EC 1.17.1.2), encoded by Bacteroides_intestinalis_KLE1704__.RAST.CDS.5134.
- 1-hydroxy-2-methyl-2-(E)-butenyl 4-diphosphate + H+ + NADH => H2O + Isopentenyl diphosphate + NAD+ in the cytosol. 1-hydroxy-2-methyl-2-(E)-butenyl 4-diphosphate reductase (ipdp) (EC 1.17.1.2), encoded by Bacteroides_intestinalis_KLE1704__.RAST.CDS.5134.
- all-trans-Heptaprenyl diphosphate + Isopentenyl diphosphate => all-trans-Octaprenyl diphosphate + Diphosphate in the cytosol. all-trans-Heptaprenyltransferase (EC 2.5.1.90), no gene assigned.
- all-trans-Hexaprenyl diphosphate + Isopentenyl diphosphate => all-trans-Heptaprenyl diphosphate + Diphosphate in the cytosol. trans-hexaprenyltranstransferase (EC 2.5.1.30), no gene assigned.
- Farnesyl diphosphate + 3 Isopentenyl diphosphate => all-trans-Hexaprenyl diphosphate + 3 Diphosphate in the cytosol. Hexaprenyl-pyrophosphate-synthase (EC 2.5.1.83), no gene assigned.
- 1-hydroxy-2-methyl-2-(E)-butenyl 4-diphosphate + H+ + NADPH => H2O + Isopentenyl diphosphate + NADP+ in the cytosol. isopentenyl-diphosphateNAD(P)+ oxidoreductase (EC 1.17.1.2), encoded by Bacteroides_intestinalis_KLE1704__.RAST.CDS.5134.

Subsystem: Terpenoid backbone biosynthesis